One subsystem of Path2Models BMID000000141705, a genome-scale metabolic model of Shewanella baltica (strain OS185): 13 reactions and 17 genes.
The model assigns no subsystems; reactions are grouped by the KEGG pathway of their KEGG reaction, so a group may be only a fragment of its pathway. Arrows are two-way because the pipeline did not curate directions.

reaction | equation | compartment | EC | gene rule | PMID
(S)-3-Hydroxybutanoyl-CoA hydro-lyase | H2O + crotonoyl-CoA(4-) ⇌ (S)-3-hydroxybutanoyl-CoA(4-) | intracellular | 4.2.1.-, 4.2.1.116, 4.2.1.17, 4.2.1.55 | Shew185_0016 or Shew185_2780 or MetaCyc_GJ99_801_MONOMER or MetaCyc_GJ99_1528_MONOMER or MetaCyc_GJ99_1529_MONOMER or MetaCyc_GJ99_2945_MONOMER or MetaCyc_GJ99_3916_MONOMER | -
(S)-3-Hydroxybutanoyl-CoA:NAD+ oxidoreductase | H(+) + NADH(2-) + acetoacetyl-CoA(4-) ⇌ (S)-3-hydroxybutanoyl-CoA(4-) + NAD(+) | intracellular | 1.1.1.157, 1.1.1.211, 1.1.1.35 | Shew185_0016 or Shew185_2780 | -
2-oxoadipate dehydrogenase complex | CoA + 2-oxoadipate(2-) + NAD(+) ⇌ NADH(2-) + CO(2) + glutaryl-CoA(5-) | intracellular | 1.2.1.52, 1.2.4.2, 1.8.1.4, 2.3.1.61 | Shew185_2508 | -
L-tryptophan:oxygen 2-oxidoreductase (decarboxylating) | dioxygen + L-tryptophan zwitterion ⇌ CO(2) + H2O + indole-3-acetamide | intracellular | 1.13.12.3 | - | -
Indole-3-acetamide amidohydrolase | H2O + indole-3-acetamide ⇌ NH4(+) + indole-3-acetate | intracellular | 3.5.1.4 | Shew185_3140 or MetaCyc_GJ99_3250_MONOMER | -
Indole-3-acetaldehyde:NAD+ oxidoreductase | H2O + indole-3-acetaldehyde + NAD(+) ⇌ 2 H(+) + NADH(2-) + indole-3-acetate | intracellular | 1.2.1.3 | Shew185_0248 | -
3-Indoleacetonitrile aminohydrolase | H(+) + indole-3-acetonitrile + 2 H2O ⇌ H(+) + NH4(+) + indole-3-acetate | intracellular | 3.5.5.1 | MetaCyc_GJ99_527_MONOMER | -
5-Hydroxyindoleacetaldehyde:NAD+ oxidoreductase | 2 H(+) + NADH(2-) + (5-hydroxyindol-3-yl)acetate ⇌ (5-hydroxyindol-3-yl)acetaldehyde + H2O + NAD(+) | intracellular | 1.2.1.3 | Shew185_0248 | -
5-hydroxyindoleacetaldehyde:oxygen oxidoreductase | H(+) + (5-hydroxyindol-3-yl)acetate + hydrogen peroxide ⇌ (5-hydroxyindol-3-yl)acetaldehyde + H2O + dioxygen | intracellular | 1.2.3.1 | Shew185_0248 | -
R02670 | 2 H(+) + 2 hydrogen peroxide + 2 superoxide + Cinnavalininate ⇌ 2 3-hydroxyanthranilate + 4 dioxygen | intracellular | 1.11.1.21, 1.11.1.6 | Shew185_0250 or Shew185_1572 or Shew185_3468 or Shew185_3489 | -
Indole-3-acetamide hydro-lyase | indole-3-acetamide ⇌ indole-3-acetonitrile + H2O | intracellular | 4.2.1.84 | - | -
Acetyl-CoA:acetyl-CoA C-acetyltransferase | CoA + acetoacetyl-CoA(4-) ⇌ 2 acetyl-CoA(4-) | intracellular | 2.3.1.16, 2.3.1.9 | Shew185_1489 | -
R04293 | H2O + quinolinate(2-) ⇌ cis,cis-2-amino-3-(3-oxoprop-1-enyl)but-2-enedioate | intracellular | - | - | -

Genes: Shew185_0016, Shew185_2780, MetaCyc_GJ99_801_MONOMER, MetaCyc_GJ99_1528_MONOMER, MetaCyc_GJ99_1529_MONOMER, MetaCyc_GJ99_2945_MONOMER, MetaCyc_GJ99_3916_MONOMER, Shew185_1489, Shew185_0250, Shew185_1572, Shew185_3468, Shew185_3489, Shew185_2508, Shew185_0248, Shew185_3140, MetaCyc_GJ99_3250_MONOMER, MetaCyc_GJ99_527_MONOMER

Subsystem: Tryptophan metabolism